One subsystem of Shewanella_halifaxensis_HAW-EB4_SEED_model (yw595/SEED), a genome-scale metabolic model of Shewanella halifaxensis: 6 reactions and 6 genes.

- Nicotinate ribonucleotide + Dimethylbenzimidazole ⇌ H+ + Niacin + alpha-Ribazole 5'-phosphate in the cytosol. Nicotinate-nucleotide:dimethylbenzimidazole (EC 2.4.2.21), encoded by peg.3625.
- H2O + alpha-Ribazole 5'-phosphate → Phosphate + H+ + alpha-Ribazole in the cytosol. alpha-ribazole 5-phosphate phosphatase (EC 3.1.3.73), encoded by peg.3628.
- alpha-Ribazole + Adenosylcobinamide-GDP ⇌ GMP + Calomide in the cytosol. Adenosylcobalamin 5'-phosphate synthase (EC 2.7.8.26), encoded by peg.3623.
- ATP + Cob(I)yrinate diamide ⇌ Triphosphate + Adenosyl cobyrinate diamide in the cytosol. ATP:cob(I)yrinic acid-a,c-diamide Cobeta-adenosyltransferase (EC 2.5.1.17), encoded by peg.3620.
- 4 H2O + 4 ATP + 4 L-Glutamine + Adenosyl cobyrinate diamide ⇌ 4 ADP + 4 Phosphate + 4 L-Glutamate + 4 H+ + Adenosylcobyric acid in the cytosol. adenosylcobyric acid synthase (glutamine-hydrolysing) (EC 6.3.5.10), encoded by peg.3621.
- GTP + H+ + Adenosyl cobinamide phosphate ⇌ PPi + Adenosylcobinamide-GDP in the cytosol. Adenosyl cobinamide phosphate guanyltransferase (EC 2.7.7.62), encoded by peg.3622.

Genes: peg.3628, peg.3625, peg.3620, peg.3623, peg.3622, peg.3621

Subsystem: Cobalamin synthesis